guanosine ribonucleotides de novo biosynthesis in an organism or community that the file does not name
Subsystem of Model Exported from COBRA Toolbox (sybirg/S12_gem), a genome-scale metabolic model of an organism or community that the file does not name. It holds 4 reactions and 5 genes.

1. IMP dehydrogenase;inosine-5'-monophosphate dehydrogenase;inosine 5'-monophosphate dehydrogenase
   IMP + NAD+ + H2O ⇌ NADH + H+ + XMP  (unknownCompartment1)
   Genes: RPPX_RS03970

2. GMP synthase;xanthosine-5'-phosphate:L-glutamine amido-ligase (AMP-forming)
   ATP + L-glutamine + H2O + XMP → AMP + L-glutamate + GMP + diphosphate + 2 H+  (unknownCompartment1)
   Genes: RPPX_RS03965

3. GMP kinase;guanylate kinase
   ATP + GMP ⇌ ADP + GDP  (unknownCompartment1)
   Genes: RPPX_RS10020

4. GDP kinase
   ATP + GDP → ADP + GTP  (unknownCompartment1)
   Genes: RPPX_RS04865 or RPPX_RS15250